1-Acyl-sn-glycero-3-phosphoglycerol (N-C14:1) metabolism (SMP0685296)

Organism: Alistipes finegoldii
Category: Metabolite Pathway / Metabolic
Propagated by homology from SMP0653498

Summary:
The metabolism of 1-Acyl-sn-glycero-3-phosphoethanolamine compounds represents a tightly coordinated sequence of biosynthetic and degradative processes that connect lipid metabolism with central carbon pathways such as glycolysis. The pathway typically begins with the formation of glycerol 3-phosphate, generated through the NADPH-dependent reduction of dihydroxyacetone phosphate (DHAP) by glycerol-3-phosphate dehydrogenase, linking the lipid pathway to glycolytic intermediates. This glycerol 3-phosphate then serves as a foundational scaffold for phospholipid biosynthesis. In the first acylation step, glycerol-3-phosphate acyltransferase transfers an acyl group from a corresponding acyl-CoA (such as lauroyl-, myristoyl-, or palmitoyl-CoA) to the sn-1 position, producing a lysophosphatidic acid (LysoPA) species. A second acyl chain, typically unsaturated, is added at the sn-2 position by 1-acylglycerol-3-phosphate O-acyltransferase, forming a fully acylated phosphatidic acid (PA). This PA is then activated by CDP-diglyceride synthetase using cytidine triphosphate (CTP) to yield CDP-diacylglycerol (CDP-DG), a key intermediate in the biosynthesis of phospholipids. Through the action of phosphatidylserine synthase, L-serine is incorporated to form phosphatidylserine (PS), which is subsequently decarboxylated by phosphatidylserine decarboxylase to produce phosphatidylethanolamine (PE). This PE can then undergo N-acylation of its ethanolamine headgroup, catalyzed by phospholipase A1, which transfers an additional acyl group (often saturated) from an acyl-CoA to form 1-Acyl-sn-glycero-3-phosphoethanolamine (N-acyl-PE). At this point, the N-acyl-PE molecule may function as a membrane-associated signaling or structural lipid. However, it can also be routed back into central metabolism. Glycerophosphoryl diester phosphodiesterase hydrolyzes the compound to yield 1-acyl-sn-glycerol 3-phosphate, ethanolamine, and a proton. The liberated ethanolamine is further catabolized by ethanolamine ammonia-lyase, which converts it into acetaldehyde and ammonia. Acetaldehyde is then oxidized by acetaldehyde dehydrogenase in the presence of NAD⁺ and Coenzyme A to form acetyl-CoA, a core metabolic intermediate that feeds directly into the TCA cycle or glycolysis via the acetyl-CoA.